Purine and Pyrimidine Biosynthesis in an organism or community that the file does not name
Subsystem of gapfilled (petemeng/metagenomics-best-practices), a genome-scale metabolic model of an organism or community that the file does not name. It holds 24 reactions and 24 genes.
The model file names no subsystems; reactions are grouped by the subsystem or pathway that their identifiers have in BiGG, VMH, KEGG or MetaCyc, so a group may be only a fragment of its pathway.

1. Aspartate carbamoyltransferase (ASPCT), EC 2.1.3.2
   L-Aspartate + Carbamoyl phosphate → N-Carbamoyl-L-aspartate + H+ + Phosphate  (cytosol)
   Genes: SGB_008__k141_1770_5 or SGB_008__k141_39746_1

2. Dihydroorotase (DHORTS), EC 3.5.2.3
   (S)-Dihydroorotate + H2O ⇌ N-Carbamoyl-L-aspartate + H+  (cytosol)
   Genes: SGB_008__k141_1770_5 or SGB_008__k141_46769_1

3. CTP synthase (glutamine) (CTPS2), EC 6.3.4.2
   ATP + L-Glutamine + H2O + UTP → ADP + CTP + L-Glutamate + 2 H+ + Phosphate  (cytosol)
   Genes: SGB_008__k141_23707_1 or SGB_008__k141_44308_1

4. Dihydroorotic acid (menaquinone-8) (DHORD5)
   (S)-Dihydroorotate + Menaquinone 8 → Menaquinol 8 + Orotate  (cytosol)
   Genes: SGB_008__k141_39746_2

5. Orotate phosphoribosyltransferase (ORPT), EC 2.4.2.10
   Orotidine 5'-phosphate + Diphosphate ⇌ Orotate + 5-Phospho-alpha-D-ribose 1-diphosphate  (cytosol)

6. Glutamine phosphoribosyldiphosphate amidotransferase (GLUPRT), EC 2.4.2.14
   L-Glutamine + H2O + 5-Phospho-alpha-D-ribose 1-diphosphate → L-Glutamate + Diphosphate + 5-Phospho-beta-D-ribosylamine  (cytosol)
   Genes: SGB_008__k141_22010_2 or SGB_008__k141_26198_5

7. Phosphoribosylglycinamide synthase (PRAGSr), EC 6.3.4.13
   ATP + Glycine + 5-Phospho-beta-D-ribosylamine ⇌ ADP + N1-(5-Phospho-D-ribosyl)glycinamide + H+ + Phosphate  (cytosol)
   Genes: SGB_008__k141_19020_1 or SGB_008__k141_6000_1

8. Phosphoribosylglycinamide formyltransferase (GARFT), EC 2.1.2.2
   10-Formyltetrahydrofolate + N1-(5-Phospho-D-ribosyl)glycinamide ⇌ N2-Formyl-N1-(5-phospho-D-ribosyl)glycinamide + H+ + 5,6,7,8-Tetrahydrofolate  (cytosol)
   Genes: SGB_008__k141_56445_1 or SGB_008__k141_6000_1

9. Phosphoribosylformylglycinamidine synthase (PRFGS), EC 6.3.5.3
   ATP + N2-Formyl-N1-(5-phospho-D-ribosyl)glycinamide + L-Glutamine + H2O → ADP + 2-(Formamido)-N1-(5-phospho-D-ribosyl)acetamidine + L-Glutamate + 2 H+ + Phosphate  (cytosol)
   Genes: SGB_008__k141_8111_2 or SGB_008__k141_8586_1 or (SGB_008__k141_8111_2 and SGB_008__k141_8586_1)

10. Phosphoribosylaminoimidazole synthase (PRAIS), EC 6.3.3.1
   ATP + 2-(Formamido)-N1-(5-phospho-D-ribosyl)acetamidine → ADP + 5-amino-1-(5-phospho-D-ribosyl)imidazole + H+ + Phosphate  (cytosol)
   Genes: SGB_008__k141_6000_1

11. Phosphoribosylaminoimidazolecarboxamide formyltransferase (AICART), EC 2.1.2.3
   10-Formyltetrahydrofolate + 5-Amino-1-(5-Phospho-D-ribosyl)imidazole-4-carboxamide ⇌ 5-Formamido-1-(5-phospho-D-ribosyl)imidazole-4-carboxamide + 5,6,7,8-Tetrahydrofolate  (cytosol)

12. IMP cyclohydrolase (IMPC), EC 2.1.2.3, 3.5.4.10
   H2O + IMP ⇌ 5-Formamido-1-(5-phospho-D-ribosyl)imidazole-4-carboxamide  (cytosol)

13. GAR transformylase-T (GART), EC 2.1.2.-
   ATP + Formate + N1-(5-Phospho-D-ribosyl)glycinamide → ADP + N2-Formyl-N1-(5-phospho-D-ribosyl)glycinamide + H+ + Phosphate  (cytosol)
   Genes: SGB_008__k141_56445_1

14. Orotidine-5'-phosphate decarboxylase (OMPDC), EC 4.1.1.23
   H+ + Orotidine 5'-phosphate → CO2 + UMP  (cytosol)
   Genes: SGB_008__k141_32933_2

15. Phosphoribosylaminoimidazolesuccinocarboxamide synthase (PRASCSi), EC 6.3.2.6
   5-amino-1-(5-phospho-D-ribosyl)imidazole-4-carboxylate + L-Aspartate + ATP → (S)-2-[5-Amino-1-(5-phospho-D-ribosyl)imidazole-4-carboxamido]succinate + ADP + H+ + Phosphate  (cytosol)
   Genes: SGB_008__k141_8111_4

16. Adenylosuccinate lyase (ADSL2r), EC 4.3.2.2
   (S)-2-[5-Amino-1-(5-phospho-D-ribosyl)imidazole-4-carboxamido]succinate ⇌ 5-Amino-1-(5-Phospho-D-ribosyl)imidazole-4-carboxamide + Fumarate  (cytosol)
   Genes: SGB_008__k141_42790_2

17. Adenylsuccinate lyase (ADSL1r), EC 4.3.2.2
   N6-(1,2-Dicarboxyethyl)-AMP ⇌ AMP + Fumarate  (cytosol)
   Genes: SGB_008__k141_42790_2

18. YUMP synthetase (YUMPS)
   Alpha-D-Ribose 5-phosphate + Uracil ⇌ H2O + Pseudouridine 5 phosphate  (cytosol)
   Genes: SGB_008__k141_22878_3

19. Adenylosuccinate synthase (ADSS), EC 6.3.4.4
   L-Aspartate + GTP + IMP → N6-(1,2-Dicarboxyethyl)-AMP + GDP + 2 H+ + Phosphate  (cytosol)
   Genes: SGB_008__k141_44984_2

20. Guanylate kinase  GMPdATP (GK2), EC 2.7.4.8
   DATP + GMP ⇌ DADP + GDP  (cytosol)

21. GMP reductase (GMPR), EC 1.7.1.7
   GMP + 2 H+ + Nicotinamide adenine dinucleotide phosphate - reduced → IMP + Nicotinamide adenine dinucleotide phosphate + Ammonium  (cytosol)

22. IMP dehydrogenase (IMPD), EC 1.1.1.205
   H2O + IMP + Nicotinamide adenine dinucleotide → H+ + Nicotinamide adenine dinucleotide - reduced + Xanthosine 5'-phosphate  (cytosol)
   Genes: SGB_008__k141_1138_4 or SGB_008__k141_28177_2 or SGB_008__k141_4428_1 or SGB_008__k141_53787_5

23. GMP synthase (GMPS), EC 6.3.5.2
   ATP + Ammonium + Xanthosine 5'-phosphate → AMP + GMP + 2 H+ + Diphosphate  (cytosol)
   Genes: SGB_008__k141_1723_2 or SGB_008__k141_44984_3

24. GMP synthase (GMPS2), EC 6.3.5.2
   ATP + L-Glutamine + H2O + Xanthosine 5'-phosphate → AMP + L-Glutamate + GMP + 2 H+ + Diphosphate  (cytosol)
   Genes: SGB_008__k141_1723_2 or SGB_008__k141_44984_3